blankName (saracardoso/Metabolic_Models): CoA synthesis
Organism: Homo sapiens
3 reactions and 1 gene.

- H2O + dephospho-CoA => AMP + 2 H+ + phosphopantetheine in the extracellular. Pyrophasphatase (Dephospho Coenzyme A, Extracellular), no gene assigned. MetaNetX MNXR97763.
- H2O + phosphopantetheine => Pi + pantetheine in the extracellular. Phosphatase, Extracellular, no gene assigned. MetaNetX MNXR102343.
- ATP + cysteine + D-4-phosphopantothenate => (R)-4-phosphopantothenoyl-cysteine + AMP + H+ + PPi in the cytosol. Phosphopantothenate-Cysteine Ligase (EC 3.1.3.4), encoded by PPCS. MetaNetX MNXR103120.